# Cyanoamino acid metabolism - Gordonia sp. 135
KEGG pathway god00460
Organism: Gordonia sp. 135 (Prokaryotes > Bacteria > Actinomycetota > Gordonia)
Derived from the reference map by orthology, which does not show that the pathway is active here.
Only part of this genome's gene assignments is listed here.
Class: Metabolism > Metabolism of other amino acids

[Reactions]
* L-Asparagine => L-Aspartate. L-Asparagine + H2O <=> L-Aspartate + Ammonia (R00485, EC 3.5.1.1). Catalysed by L-asparaginase: GKZ92_14400.
* 3-Cyano-L-alanine => gamma-Glutamyl-beta-cyanoalanine. 3-Cyano-L-alanine + L-Glutamate <=> gamma-Glutamyl-beta-cyanoalanine + H2O (R03970, EC 2.3.2.2). Catalysed by gamma-glutamyltranspeptidase / glutathione hydrolase: GKZ92_06240.
* 3-Aminopropiononitrile => gamma-Glutamyl-beta-aminopropiononitrile. 3-Aminopropiononitrile + L-Glutamate <=> gamma-Glutamyl-beta-aminopropiononitrile + H2O (R03971, EC 2.3.2.2). Catalysed by gamma-glutamyltranspeptidase / glutathione hydrolase: GKZ92_06240.
* Dhurrin => (S)-4-Hydroxymandelonitrile. Dhurrin + H2O <=> (S)-4-Hydroxymandelonitrile + beta-D-Glucose (R10035, EC 3.2.1.21). Catalysed by beta-glucosidase: GKZ92_06920.
* Glycine <=> L-Serine. 5,10-Methylenetetrahydrofolate + Glycine + H2O <=> Tetrahydrofolate + L-Serine (R00945, EC 2.1.2.1). Catalysed by glycine hydroxymethyltransferase: GKZ92_07765, GKZ92_08970.
* Prunasin => Mandelonitrile. Prunasin + H2O <=> Mandelonitrile + D-Glucose (R02558, EC 3.2.1.21). Catalysed by beta-glucosidase: GKZ92_06920.
* Amygdalin => Prunasin. Prunasin + D-Glucose <=> Amygdalin + H2O (R02985, EC 3.2.1.21). Catalysed by beta-glucosidase: GKZ92_06920.
* Lotaustralin => (2R)-2-Hydroxy-2-methylbutanenitrile. Lotaustralin + H2O <=> (2R)-2-Hydroxy-2-methylbutanenitrile + beta-D-Glucose (R10039, EC 3.2.1.21). Catalysed by beta-glucosidase: GKZ92_06920.
* Linamarin => Acetone cyanohydrin. Linamarin + H2O <=> Acetone cyanohydrin + beta-D-Glucose (R10040, EC 3.2.1.21). Catalysed by beta-glucosidase: GKZ92_06920.
